SRR9220660.asm1 (Gibbons-Lab/2021_microbiome_course_data): Transport of unknown mechanism
Organism: an organism or community that the file does not name
3 reactions and 1 gene.
The model file names no subsystems; reactions are grouped by the subsystem or pathway that their identifiers have in BiGG, VMH, KEGG or MetaCyc, so a group may be only a fragment of its pathway.

1. Release of biotin across the basolatral membrane
   Biotin [cytosol] <-> Biotin [extracellular space]

2. IBTOLt
   Isobutanol [cytosol] -> Isobutanol [extracellular space]

3. Inorganic phosphate exchange, diffusion
   Phosphate [cytosol] -> Phosphate [extracellular space]
   Genes: k141_301_61